Galactose metabolism in Haemophilus paraphrohaemolyticus (metagenomic species pangenome msp_1794)
Subsystem of Gut microbiome atlas model msp_1794, a genome-scale metabolic model of Haemophilus paraphrohaemolyticus (metagenomic species pangenome msp_1794). It holds 11 reactions.
The model file names no subsystems; reactions are grouped by the subsystem or pathway that their identifiers have in BiGG, VMH, KEGG or MetaCyc, so a group may be only a fragment of its pathway.

1. UDPglucose 4-epimerase (rxn00214), EC 5.1.3.2
   UDP-glucose ⇌ UDP-galactose  (cytosol)

2. UDPglucose:alpha-D-galactose-1-phosphate uridylyltransferase (rxn00701), EC 2.7.7.12
   UDP-glucose + D-Galactose 1-phosphate ⇌ UDP-galactose + Glucose-1-phosphate  (cytosol)

3. alpha-D-Glucoside glucohydrolase (rxn00575), EC 3.2.1.20, 3.2.1.26, 3.2.1.48
   H2O + Sucrose → D-Glucose + D-Fructose  (cytosol)

4. ATP:D-galactose 1-phosphotransferase (rxn00808), EC 2.7.1.6
   ATP + Galactose → ADP + D-Galactose 1-phosphate  (cytosol)

5. Raffinose fructohydrolase (rxn01737), EC 3.2.1.26
   H2O + Melitose → D-Fructose + Melibiose  (cytosol)

6. ATP:D-tagatose-6-phosphate 1-phosphotransferase (rxn02314), EC 2.7.1.11, 2.7.1.144, 2.7.1.145, 2.7.1.56
   ATP + D-Tagatose 6-phosphate → ADP + D-Tagatose 1,6-biphosphate  (cytosol)

7. ITP:D-Tagatose 6-phosphate 1-phosphotransferase (rxn02317), EC 2.7.1.11
   ITP + D-Tagatose 6-phosphate ⇌ IDP + D-Tagatose 1,6-biphosphate  (cytosol)

8. CTP:D-Tagatose 6-phosphate 1-phosphotransferase (rxn02315), EC 2.7.1.11
   CTP + D-Tagatose 6-phosphate → CDP + D-Tagatose 1,6-biphosphate  (cytosol)

9. UTP:D-Tagatose 6-phosphate 1-phosphotransferase (rxn02316), EC 2.7.1.11
   UTP + D-Tagatose 6-phosphate → UDP + D-Tagatose 1,6-biphosphate  (cytosol)

10. Stachyose fructohydrolase (rxn02597), EC 3.2.1.26
   H2O + Stachyose → D-Fructose + Manninotriose  (cytosol)

11. Protein-N(pai)-phosphohistidine:sugar N(pai)-phosphotransferase (rxn06934), EC 2.7.1.69
   H+ + Dulcose + Protein N-pros-phosphohistidine → Galactitol 1-phosphate + Protein histidine  (cytosol)